A KEGG organism pathway
Organism: Brucella melitensis bv. 3 Ether (Prokaryotes > Bacteria > Alphaproteobacteria > Brucella)
Genes are placed on KEGG's reference pathway by orthology. The organism may not use every step.

[Reactions]
3-Hydroxy-3-(4-methylpent-3-en-1-yl)glutaryl-CoA => 7-Methyl-3-oxo-6-octenoyl-CoA. 3-Hydroxy-3-(4-methylpent-3-en-1-yl)glutaryl-CoA <=> 7-Methyl-3-oxo-6-octenoyl-CoA + Acetate (R08090, EC 4.1.3.4). Catalysed by hydroxymethylglutaryl-CoA lyase: DK62_1388.
(2E)-5-Methylhexa-2,4-dienoyl-CoA => 3-Hydroxy-5-methylhex-4-enoyl-CoA. (2E)-5-Methylhexa-2,4-dienoyl-CoA + H2O <=> 3-Hydroxy-5-methylhex-4-enoyl-CoA (R08093, EC 4.2.1.17). Catalysed by enoyl-CoA hydratase: DK62_1403, DK62_2370, DK62_3173; 3-hydroxyacyl-CoA dehydrogenase / enoyl-CoA hydratase / 3-hydroxybutyryl-CoA epimerase: DK62_2654.
3-Hydroxy-5-methylhex-4-enoyl-CoA => 5-Methyl-3-oxo-4-hexenoyl-CoA. 3-Hydroxy-5-methylhex-4-enoyl-CoA + NAD+ <=> 5-Methyl-3-oxo-4-hexenoyl-CoA + NADH + H+ (R08094, EC 1.1.1.35). Catalysed by 3-hydroxyacyl-CoA dehydrogenase / enoyl-CoA hydratase / 3-hydroxybutyryl-CoA epimerase: DK62_2654.
cis-2-Methyl-5-isopropylhexa-2,5-dienoyl-CoA => 3-Hydroxy-2,6-dimethyl-5-methylene-heptanoyl-CoA. cis-2-Methyl-5-isopropylhexa-2,5-dienoyl-CoA + H2O <=> 3-Hydroxy-2,6-dimethyl-5-methylene-heptanoyl-CoA (R06411, EC 4.2.1.17). Catalysed by enoyl-CoA hydratase: DK62_1403, DK62_2370, DK62_3173; 3-hydroxyacyl-CoA dehydrogenase / enoyl-CoA hydratase / 3-hydroxybutyryl-CoA epimerase: DK62_2654.
trans-2-Methyl-5-isopropylhexa-2,5-dienoyl-CoA => 3-Hydroxy-2,6-dimethyl-5-methylene-heptanoyl-CoA. trans-2-Methyl-5-isopropylhexa-2,5-dienoyl-CoA + H2O <=> 3-Hydroxy-2,6-dimethyl-5-methylene-heptanoyl-CoA (R06412, EC 4.2.1.17). Catalysed by enoyl-CoA hydratase: DK62_1403, DK62_2370, DK62_3173; 3-hydroxyacyl-CoA dehydrogenase / enoyl-CoA hydratase / 3-hydroxybutyryl-CoA epimerase: DK62_2654.

Name of this pathway: Pinene, camphor and geraniol degradation - Brucella melitensis bv. 3 Ether
KEGG pathway bmee00907
Class: Metabolism > Metabolism of terpenoids and polyketides
